One subsystem of AGORA2 Streptococcus pneumoniae GA19690, a genome-scale metabolic model of Streptococcus pneumoniae GA19690, version 2.01: 8 reactions and 10 genes.

- chorismate + L-glutamine -> anthranilate + L-glutamate + proton + Pyruvate in the cytosol. anthranilate synthase (EC 4.1.3.27), encoded by 760800.3.1821_1.peg.
- anthranilate + 5-Phospho-alpha-D-ribose 1-diphosphate -> Diphosphate + N-(5-Phospho-D-ribosyl)anthranilate in the cytosol. anthranilate phosphoribosyltransferase (EC 2.4.2.18), encoded by 760800.3.1819_5.peg.
- N-(5-Phospho-D-ribosyl)anthranilate <-> 1-(2-Carboxyphenylamino)-1-deoxy-D-ribulose 5-phosphate in the cytosol. phosphoribosylanthranilate isomerase (EC 5.3.1.24), encoded by 760800.3.1817_6.peg.
- 1-(2-Carboxyphenylamino)-1-deoxy-D-ribulose 5-phosphate + proton -> C-(3-Indolyl)-glycerol 3-phosphate + Carbon dioxide + Water in the cytosol. indole-3-glycerol-phosphate synthase (EC 4.1.1.48), encoded by 760800.3.1818_9.peg.
- C-(3-Indolyl)-glycerol 3-phosphate + L-serine -> Glyceraldehyde 3-phosphate + Water + L-tryptophan in the cytosol. tryptophan synthase (indoleglycerol phosphate) (EC 4.2.1.20), encoded by 760800.3.1815_10.peg or 760800.3.1816_11.peg.
- C-(3-Indolyl)-glycerol 3-phosphate <-> Glyceraldehyde 3-phosphate + Indole in the cytosol. (1S,2R)-1-C-(indol-3-yl)glycerol 3-phosphate (EC 4.2.1.20), encoded by SPAR59_RS11785 and SPAR59_RS11790.
- Indole + L-serine -> Water + L-tryptophan in the cytosol. tryptophan synthase (indole) (EC 4.2.1.122, 4.2.1.20), encoded by SPAR59_RS11790 and SPAR59_RS11785.
- chorismate + Ammonium -> anthranilate + Water + proton + Pyruvate in the cytosol. anthranilate synthase 2 (EC 4.1.3.27), encoded by SPAR59_RS11815 and SPAR59_RS11810.

Subsystem: Tryptophan metabolism